A KEGG organism pathway
Organism: Burkholderia cenocepacia HI2424 (Prokaryotes > Bacteria > Betaproteobacteria > Burkholderia)
Projected from a reference pathway through KEGG orthologs, so not all of it need apply to this organism.

Reaction sequence 1:
Step 1: D-Glucose 1-phosphate => dTDP-glucose. dTTP + D-Glucose 1-phosphate <=> Diphosphate + dTDP-glucose (R02328, EC 2.7.7.24). Catalysed by glucose-1-phosphate thymidylyltransferase: Bcen2424_6649, Bcen2424_0872.
Step 2: dTDP-glucose => dTDP-4-oxo-6-deoxy-D-glucose. dTDP-glucose <=> dTDP-4-oxo-6-deoxy-D-glucose + H2O (R06513, EC 4.2.1.46). Catalysed by dTDP-glucose 4,6-dehydratase: Bcen2424_0871, Bcen2424_6652.
Step 3: dTDP-4-oxo-6-deoxy-D-glucose <=> dTDP-4-dehydro-beta-L-rhamnose (R06514, EC 5.1.3.13). Catalysed by dTDP-4-dehydrorhamnose 3,5-epimerase: Bcen2424_6650, Bcen2424_0873.
Step 4: dTDP-4-dehydro-beta-L-rhamnose => dTDP-L-rhamnose. dTDP-L-rhamnose + NADP+ <=> dTDP-4-dehydro-beta-L-rhamnose + NADPH + H+ (R02777, EC 1.1.1.133). Catalysed by dTDP-4-dehydrorhamnose reductase: Bcen2424_6651, Bcen2424_6116, Bcen2424_0874.

Further reactions:
  D-Glucose 1-phosphate <=> D-Glucose 6-phosphate (R08639, EC 5.4.2.2). Catalysed by phosphomannomutase / phosphoglucomutase: Bcen2424_0893.
  1D-myo-Inositol 3-phosphate => myo-Inositol. 1D-myo-Inositol 3-phosphate + H2O <=> myo-Inositol + Orthophosphate (R01187, EC 3.1.3.25). Catalysed by myo-inositol-1(or 4)-monophosphatase: Bcen2424_2085.
  myo-Inositol => 2,4,6/3,5-Pentahydroxycyclohexanone. myo-Inositol + NAD+ <=> 2,4,6/3,5-Pentahydroxycyclohexanone + NADH + H+ (R01183, EC 1.1.1.18). Catalysed by myo-inositol 2-dehydrogenase / D-chiro-inositol 1-dehydrogenase: Bcen2424_2686, Bcen2424_1428.
  D-Glucose => D-Glucose 6-phosphate. ATP + D-Glucose <=> ADP + D-Glucose 6-phosphate (R00299, EC 2.7.1.2). Catalysed by glucokinase: Bcen2424_0965.

Compounds on the reference map, across all species:
D-Glucose; D-Glucose 6-phosphate; D-Glucose 1-phosphate; myo-Inositol; Streptomycin; dTDP-4-dehydro-beta-L-rhamnose; 2,4,6/3,5-Pentahydroxycyclohexanone; dTDP-glucose; Streptidine 6-phosphate; Streptomycin 6-phosphate; 1-Amino-1-deoxy-scyllo-inositol; Dihydrostreptomycin 6-phosphate; 1-Amino-1-deoxy-scyllo-inositol 4-phosphate; 1-Guanidino-1-deoxy-scyllo-inositol 4-phosphate; 1D-1-Guanidino-3-amino-1,3-dideoxy-scyllo-inositol; dTDP-L-rhamnose; dTDP-L-dihydrostreptose; 1D-myo-Inositol 3-phosphate; 1-Guanidino-1-deoxy-scyllo-inositol; 1D-1-Guanidino-1-deoxy-3-dehydro-scyllo-inositol; O-(1->4)-alpha-L-Dihydrostreptosyl-streptidine 6-phosphate; NDP-N-methyl-L-glucosamine; N1-Amidinostreptamine 6-phosphate; dTDP-4-oxo-6-deoxy-D-glucose

Name of this pathway: Streptomycin biosynthesis - Burkholderia cenocepacia HI2424
KEGG pathway bch00521
Class: Metabolism > Biosynthesis of other secondary metabolites

Streptomycin is an aminocyclitol-aminoglycoside antibiotic produced by Streptomyces griseus. Streptomycin consists of aminocyclitol (streptidine), 6-deoxyhexose (streptose), and N-methyl-L-glucosamine moieties, which are formed by independent biosynthetic pathways. All of the moieties are derived from D-glucose. The streptidine moiety is synthesized via myo-inositol, which is then oxidized at C-1 and transaminated to give scyllo-inosamine. After phosphorylation, the compound is transamidinated by arginine. The same procedure is repeated at the C-3 position. The streptose moiety is made from D-glucose via a dTDP-glucose pathway. The exact biosynthetic route for the N-methyl-L-glucosamine moiety is unknown, though the biosynthetic gene cluster have been proposed.

Modules complete in this genome:
  dTDP-L-Rha biosynthesis, Glc-1P => dTDP-L-Rha (M00793)

Related pathways:
  Polyketide sugar unit biosynthesis
